One subsystem of SRR9220484.asm1 (Gibbons-Lab/2021_microbiome_course_data), a genome-scale metabolic model of an organism or community that the file does not name: 9 reactions and 21 genes.
The model file names no subsystems; reactions are grouped by the subsystem or pathway that their identifiers have in BiGG, VMH, KEGG or MetaCyc, so a group may be only a fragment of its pathway.

reaction | equation | compartment | EC | gene rule | PMID
Glutaminase | L-Glutamine + H2O → L-Glutamate + Ammonium | periplasm | 1.4.1.13, 1.4.7.1, 3.5.1.2, 3.5.1.38, 4.3.3.6, 6.3.4.2, 6.3.5.2, 6.3.5.4, 6.3.5.5 | k141_131_11 or k141_147_133 | -
UDP N acetylglucosamine diphosphorylase | N-Acetyl-D-glucosamine 1-phosphate + H+ + UTP ⇌ Diphosphate + UDP-N-acetyl-D-galactosamine | cytosol | 2.7.7.23 | k141_75_69 | -
Glutamine synthetase | ATP + L-Glutamate + Ammonium → ADP + L-Glutamine + H+ + Phosphate | cytosol | 6.3.1.2 | k141_109_40 or k141_115_17 | -
Glutaminase | L-Glutamine + H2O → L-Glutamate + Ammonium | cytosol | 1.4.1.13, 1.4.7.1, 3.5.1.2, 3.5.1.38, 4.3.3.6, 6.3.4.2, 6.3.5.2, 6.3.5.4, 6.3.5.5 | k141_104_185 or k141_104_227 or k141_131_11 or k141_145_16 or k141_147_89 or k141_35_104 or k141_35_105 or k141_47_162 | -
Glutamate Decarboxylase | L-Glutamate + H+ → 4-Aminobutanoate + CO2 | cytosol | 4.1.1.15 | k141_131_31 or k141_133_79 | -
Glutamate dehydrogenase  NAD | L-Glutamate + H2O + NAD+ ⇌ 2-Oxoglutarate + H+ + NADH + Ammonium | cytosol | 1.4.1.2, 1.4.1.3, 1.4.1.4 | k141_147_138 | -
Glutamate dehydrogenase (NADP) | L-Glutamate + H2O + NADP+ ⇌ 2-Oxoglutarate + H+ + NADPH + Ammonium | cytosol | 1.4.1.13, 1.4.1.3, 1.4.1.4 | k141_147_138 or (k141_7_51 and k141_7_52) | -
Glutamate synthase  NADH2 | 2-Oxoglutarate + L-Glutamine + H+ + NADH → 2 L-Glutamate + NAD+ | cytosol | 1.4.1.14 | k141_104_185 or k141_47_94 or k141_7_52 or (k141_7_51 and k141_7_52) or (k141_30_54 and k141_56_28 and k141_7_52) | -
Glutamate synthase (NADPH) | 2-Oxoglutarate + L-Glutamine + H+ + NADPH → 2 L-Glutamate + NADP+ | cytosol | 1.4.1.13 | k141_104_185 or k141_47_94 or k141_7_51 or k141_7_52 or (k141_53_42 and k141_7_52) or (k141_7_51 and k141_7_52) | -

Subsystem: Glutamate metabolism